A KEGG organism pathway
Organism: Shewanella sp. W3-18-1 (Prokaryotes > Bacteria > other Gammaproteobacteria > Shewanella)
The steps and any description are KEGG's general ones. This genome's genes are matched to them by orthology.

Reaction sequence 1 (genes listed for only part of it)
1. D-Galactose <=> alpha-D-Galactose (R10619, EC 5.1.3.3). Catalysed by aldose 1-epimerase: Sputw3181_0691, Sputw3181_1952.
2. alpha-D-Galactose => alpha-D-Galactose 1-phosphate. ATP + alpha-D-Galactose <=> ADP + alpha-D-Galactose 1-phosphate (R01092, EC 2.7.1.6). Catalysed by galactokinase: Sputw3181_0692.
3. alpha-D-Galactose 1-phosphate + UDP-glucose <=> UDP-alpha-D-galactose + D-Glucose 1-phosphate. Reaction R00955. No gene is listed for this step.
4. UDP-alpha-D-galactose <=> UDP-glucose. UDP-glucose <=> UDP-alpha-D-galactose (R00291, EC 5.1.3.2). Catalysed by UDP-glucose 4-epimerase: Sputw3181_2717.

Further reactions
D-Glucose 1-phosphate <=> UDP-glucose. UTP + D-Glucose 1-phosphate <=> Diphosphate + UDP-glucose (R00289, EC 2.7.7.9). Catalysed by UTP--glucose-1-phosphate uridylyltransferase: Sputw3181_2716.
D-Glucose 1-phosphate <=> alpha-D-Glucose 6-phosphate (R00959, EC 5.4.2.2). Catalysed by phosphoglucomutase: Sputw3181_2126.

Name of this pathway: Galactose metabolism - Shewanella sp. W3-18-1
KEGG pathway shw00052
Class: Metabolism > Carbohydrate metabolism
